Pathway: Nucleotide metabolism - Flammeovirga yaeyamensis
KEGG pathway fya01232
Organism: Flammeovirga yaeyamensis (Prokaryotes > Bacteria > Bacteroidota > Flammeovirga)
Genes are placed on KEGG's reference pathway by orthology. The organism may not use every step.
Class: Pathway map

[Deoxyribonucleotide biosynthesis, ADP/GDP/CDP/UDP => dATP/dGTP/dCTP/dUTP (module M00053, complete in this genome)]
(1) ADP => dADP. dADP + Thioredoxin disulfide + H2O <=> Thioredoxin + ADP (R02017, EC 1.17.4.1). Catalysed by ribonucleoside-diphosphate reductase alpha chain: KMW28_12515; ribonucleoside-diphosphate reductase beta chain: KMW28_12520.
(2) dADP <=> dATP. ATP + dADP <=> ADP + dATP (R01137, EC 2.7.4.6). Catalysed by nucleoside-diphosphate kinase: ndk (KMW28_15290).
(3) New starting compound: GDP => dGDP. dGDP + Thioredoxin disulfide + H2O <=> GDP + Thioredoxin (R02019, EC 1.17.4.1). Catalysed by ribonucleoside-diphosphate reductase alpha chain: KMW28_12515; ribonucleoside-diphosphate reductase beta chain: KMW28_12520.
(4) dGDP <=> dGTP. ATP + dGDP <=> ADP + dGTP (R01857, EC 2.7.4.6). Catalysed by nucleoside-diphosphate kinase: ndk.
(5) New starting compound: CDP => dCDP. dCDP + Thioredoxin disulfide + H2O <=> Thioredoxin + CDP (R02024, EC 1.17.4.1). Catalysed by ribonucleoside-diphosphate reductase alpha chain: KMW28_12515; ribonucleoside-diphosphate reductase beta chain: KMW28_12520.
(6) dCDP <=> dCTP. ATP + dCDP <=> ADP + dCTP (R02326, EC 2.7.4.6). Catalysed by nucleoside-diphosphate kinase: ndk.
(7) New starting compound: UDP <=> dUDP. dUDP + Thioredoxin disulfide + H2O <=> Thioredoxin + UDP (R02018, EC 1.17.4.1). Catalysed by ribonucleoside-diphosphate reductase alpha chain: KMW28_12515; ribonucleoside-diphosphate reductase beta chain: KMW28_12520.
(8) dUDP <=> dUTP. ATP + dUDP <=> ADP + dUTP (R02331, EC 2.7.4.6). Catalysed by nucleoside-diphosphate kinase: ndk.

[Guanine ribonucleotide biosynthesis, IMP => GDP,GTP (module M00050, complete in this genome)]
(1) IMP => Xanthosine 5'-phosphate. IMP + NAD+ + H2O <=> Xanthosine 5'-phosphate + NADH + H+ (R01130, EC 1.1.1.205). Catalysed by IMP dehydrogenase: guaB (KMW28_08135), KMW28_11320.
(2) Xanthosine 5'-phosphate => GMP. ATP + Xanthosine 5'-phosphate + Ammonia <=> AMP + Diphosphate + GMP (R01230, EC 6.3.5.2). Catalysed by GMP synthase (glutamine-hydrolysing): KMW28_06585, guaA (KMW28_19935). Alternatively: ATP + Xanthosine 5'-phosphate + L-Glutamine + H2O <=> AMP + Diphosphate + GMP + L-Glutamate (R01231, EC 6.3.5.2). Catalysed by GMP synthase (glutamine-hydrolysing): KMW28_06585, guaA.
(3) GMP <=> GDP. ATP + GMP <=> ADP + GDP (R00332, EC 2.7.4.8). Catalysed by guanylate kinase: gmk (KMW28_00120).
(4) GDP <=> GTP. ATP + GDP <=> ADP + GTP (R00330, EC 2.7.4.6). Catalysed by nucleoside-diphosphate kinase: ndk.

[Pyrimidine ribonucleotide biosynthesis, UMP => UDP/UTP,CDP/CTP (module M00052, complete in this genome)]
(1) UMP <=> UDP. ATP + UMP <=> ADP + UDP (R00158, EC 2.7.4.22). Catalysed by uridylate kinase: pyrH (KMW28_04685).
(2) UDP <=> UTP. ATP + UDP <=> ADP + UTP (R00156, EC 2.7.4.6). Catalysed by nucleoside-diphosphate kinase: ndk.
(3) UTP => CTP. ATP + UTP + Ammonia <=> ADP + Orthophosphate + CTP (R00571, EC 6.3.4.2). Catalysed by CTP synthase: KMW28_08550. Alternatively: ATP + UTP + L-Glutamine + H2O <=> ADP + Orthophosphate + CTP + L-Glutamate (R00573, EC 6.3.4.2). Catalysed by CTP synthase: KMW28_08550.
(4) CTP <=> CDP. ATP + CDP <=> ADP + CTP (R00570, EC 2.7.4.6). Catalysed by nucleoside-diphosphate kinase: ndk.

[Adenine ribonucleotide biosynthesis, IMP => ADP,ATP (module M00049, complete in this genome)]
(1) IMP => N6-(1,2-Dicarboxyethyl)-AMP. GTP + IMP + L-Aspartate <=> GDP + Orthophosphate + N6-(1,2-Dicarboxyethyl)-AMP (R01135, EC 6.3.4.4). Catalysed by adenylosuccinate synthase: KMW28_16050.
(2) N6-(1,2-Dicarboxyethyl)-AMP => AMP. N6-(1,2-Dicarboxyethyl)-AMP <=> Fumarate + AMP (R01083, EC 4.3.2.2). Catalysed by adenylosuccinate lyase: purB (KMW28_09890).
(3) AMP <=> ADP. ATP + AMP <=> 2 ADP (R00127, EC 2.7.4.3). Catalysed by adenylate kinase: KMW28_01995.
(4) ADP <=> ATP. ATP + NDP <=> ADP + Nucleoside triphosphate (R00331, EC 2.7.4.6). Catalysed by nucleoside-diphosphate kinase: ndk.

[Pyrimidine deoxyribonucleotide biosynthesis, UDP => dTTP (module M00938, partly present)]
(1) UDP <=> dUDP. Reaction R02018 (KMW28_12515, KMW28_12520), as in step 7 of module M00053.
(2) dUDP <=> dUTP. Reaction R02331 (ndk), as in step 8 of module M00053.
(3) dUTP => dUMP. dUTP + H2O <=> dUMP + Diphosphate (R02100, EC 3.6.1.23). Catalysed by dUTP diphosphatase: dut (KMW28_10340), KMW28_25895.
(4) dUMP => dTMP. dUMP + 5,10-Methylenetetrahydrofolate <=> Dihydrofolate + dTMP (R02101, EC 2.1.1.45). Catalysed by thymidylate synthase: KMW28_06815.
(5) dTMP => dTDP. Reaction R02094. No gene is listed for this step.
(6) dTDP <=> dTTP. ATP + dTDP <=> ADP + dTTP (R02093, EC 2.7.4.6). Catalysed by nucleoside-diphosphate kinase: ndk.

[Adenine ribonucleotide degradation, AMP => Urate (module M00958, partly present)]
(1) AMP => IMP. Reaction R00181. No gene is listed for this step.
(2) IMP => Inosine. IMP + H2O <=> Inosine + Orthophosphate (R01126, EC 3.1.3.5). Catalysed by 5'-nucleotidase: KMW28_13110; 5'/3'-nucleotidase: surE (KMW28_09530).
(3) From the substrate of step 1: AMP => Adenosine. AMP + H2O <=> Adenosine + Orthophosphate (R00183, EC 3.1.3.5). Catalysed by 5'-nucleotidase: KMW28_13110; 5'/3'-nucleotidase: surE.
(4) Adenosine => Inosine. Adenosine + H2O <=> Inosine + Ammonia (R01560, EC 3.5.4.4). Catalysed by purine-nucleoside/S-methyl-5'-thioadenosine phosphorylase / adenosine deaminase: pgeF (KMW28_06945).
(5) Inosine <=> Hypoxanthine. Inosine + Orthophosphate <=> Hypoxanthine + alpha-D-Ribose 1-phosphate (R01863, EC 2.4.2.1). Catalysed by purine-nucleoside phosphorylase: KMW28_04705; purine-nucleoside phosphorylase: deoD (KMW28_11070); purine-nucleoside/S-methyl-5'-thioadenosine phosphorylase / adenosine deaminase: pgeF.
(6) Hypoxanthine => Xanthine. Reaction R01768 or R01769. No gene is listed for this step.
(7) Xanthine => Urate. Reaction R02103 or R02107. No gene is listed for this step.

[Guanine ribonucleotide degradation, GMP => Urate (module M00959, partly present)]
(1) GMP => Guanosine. GMP + H2O <=> Guanosine + Orthophosphate (R01227, EC 3.1.3.5). Catalysed by 5'-nucleotidase: KMW28_13110; 5'/3'-nucleotidase: surE.
(2) Guanosine <=> Guanine. Guanosine + Orthophosphate <=> Guanine + alpha-D-Ribose 1-phosphate (R02147, EC 2.4.2.1). Catalysed by purine-nucleoside phosphorylase: KMW28_04705; purine-nucleoside phosphorylase: deoD; purine-nucleoside/S-methyl-5'-thioadenosine phosphorylase / adenosine deaminase: pgeF.
(3) Guanine => Xanthine. Reaction R01676. No gene is listed for this step.
(4) Xanthine => Urate. Reaction R02103 or R02107. No gene is listed for this step.

[Further reactions]
- Adenine <=> AMP. AMP + Diphosphate <=> Adenine + 5-Phospho-alpha-D-ribose 1-diphosphate (R00190, EC 2.4.2.7). Catalysed by adenine phosphoribosyltransferase: KMW28_28250.
- Adenine => Hypoxanthine. Adenine + H2O <=> Hypoxanthine + Ammonia (R01244, EC 3.5.4.2). Catalysed by adenine deaminase: ade (KMW28_10660).
- Hypoxanthine => IMP. IMP + Diphosphate <=> Hypoxanthine + 5-Phospho-alpha-D-ribose 1-diphosphate (R01132, EC 2.4.2.8). Catalysed by hypoxanthine phosphoribosyltransferase: hpt (KMW28_06100).
- dGMP => Deoxyguanosine. dGMP + H2O <=> Deoxyguanosine + Orthophosphate (R01968, EC 3.1.3.5). Catalysed by 5'-nucleotidase: KMW28_13110; 5'/3'-nucleotidase: surE.
- Deoxyguanosine <=> Guanine. Deoxyguanosine + Orthophosphate <=> Guanine + 2-Deoxy-D-ribose 1-phosphate (R01969, EC 2.4.2.1). Catalysed by purine-nucleoside phosphorylase: KMW28_04705; purine-nucleoside phosphorylase: deoD.
- Guanine => GMP. GMP + Diphosphate <=> Guanine + 5-Phospho-alpha-D-ribose 1-diphosphate (R01229, EC 2.4.2.8). Catalysed by hypoxanthine phosphoribosyltransferase: hpt.
- dGMP <=> dGDP. ATP + dGMP <=> ADP + dGDP (R02090, EC 2.7.4.8). Catalysed by guanylate kinase: gmk.
- Uracil => UMP. UMP + Diphosphate <=> Uracil + 5-Phospho-alpha-D-ribose 1-diphosphate (R00966, EC 2.4.2.9). Catalysed by uracil phosphoribosyltransferase: upp (KMW28_17020); pyrimidine operon attenuation protein / uracil phosphoribosyltransferase: pyrR (KMW28_12105), KMW28_20375.
- UMP => Uridine. UMP + H2O <=> Uridine + Orthophosphate (R00963, EC 3.1.3.5). Catalysed by 5'-nucleotidase: KMW28_13110; 5'/3'-nucleotidase: surE.
- Uridine => UMP. ATP + Uridine <=> ADP + UMP (R00964, EC 2.7.1.48). Catalysed by uridine kinase: udk (KMW28_02340).
- Uridine => UMP. GTP + Uridine <=> GDP + UMP (R00968, EC 2.7.1.48). Catalysed by uridine kinase: udk.
- Uridine <=> Uracil. Uridine + Orthophosphate <=> Uracil + alpha-D-Ribose 1-phosphate (R01876, EC 2.4.2.2). Catalysed by pyrimidine-nucleoside phosphorylase: KMW28_11055.
- CMP => Cytidine. CMP + H2O <=> Cytidine + Orthophosphate (R00511, EC 3.1.3.5). Catalysed by 5'-nucleotidase: KMW28_13110; 5'/3'-nucleotidase: surE.
- Cytidine => CMP. ATP + Cytidine <=> ADP + CMP (R00513, EC 2.7.1.48). Catalysed by uridine kinase: udk.
- CMP <=> CDP. ATP + CMP <=> ADP + CDP (R00512, EC 2.7.4.25). Catalysed by CMP/dCMP kinase: cmk (KMW28_07475).
- Cytidine => CMP. GTP + Cytidine <=> GDP + CMP (R00517, EC 2.7.1.48). Catalysed by uridine kinase: udk.
- Cytidine => Uridine. Cytidine + H2O <=> Uridine + Ammonia (R01878, EC 3.5.4.5). Catalysed by cytidine deaminase: cdd (KMW28_20360).
- Cytidine <=> Cytosine. Cytidine + Orthophosphate <=> Cytosine + alpha-D-Ribose 1-phosphate (R02296, EC 2.4.2.2). Catalysed by pyrimidine-nucleoside phosphorylase: KMW28_11055.
- dCMP => dUMP. dCMP + H2O <=> dUMP + Ammonia (R01663, EC 3.5.4.12). Catalysed by dCMP deaminase: KMW28_07885.
- dUMP => Deoxyuridine. dUMP + H2O <=> Deoxyuridine + Orthophosphate (R02102, EC 3.1.3.5). Catalysed by 5'-nucleotidase: KMW28_13110; 5'/3'-nucleotidase: surE.
- Deoxyuridine => dUMP. ATP + Deoxyuridine <=> ADP + dUMP (R02099, EC 2.7.1.21). Catalysed by thymidine kinase: KMW28_04565.
- dCMP => Deoxycytidine. dCMP + H2O <=> Deoxycytidine + Orthophosphate (R01664, EC 3.1.3.5). Catalysed by 5'-nucleotidase: KMW28_13110; 5'/3'-nucleotidase: surE.
- Deoxycytidine => dCMP. ATP + Deoxycytidine <=> ADP + dCMP (R01666, EC 2.7.1.74). Catalysed by deoxyadenosine/deoxycytidine kinase: KMW28_19350, KMW28_19355, KMW28_19360.
- dCMP <=> dCDP. ATP + dCMP <=> ADP + dCDP (R01665, EC 2.7.4.25). Catalysed by CMP/dCMP kinase: cmk.
- Deoxycytidine => Deoxyuridine. Deoxycytidine + H2O <=> Deoxyuridine + Ammonia (R02485, EC 3.5.4.5). Catalysed by cytidine deaminase: cdd.
- dCTP => dUTP. dCTP + H2O <=> dUTP + Ammonia (R02325, EC 3.5.4.13). Catalysed by dCTP deaminase: KMW28_13920.
- dTMP => Thymidine. dTMP + H2O <=> Thymidine + Orthophosphate (R01569, EC 3.1.3.5). Catalysed by 5'-nucleotidase: KMW28_13110; 5'/3'-nucleotidase: surE.
- Thymidine => dTMP. ATP + Thymidine <=> ADP + dTMP (R01567, EC 2.7.1.21). Catalysed by thymidine kinase: KMW28_04565.
- Thymidine <=> Thymine. Thymidine + Orthophosphate <=> Thymine + 2-Deoxy-D-ribose 1-phosphate (R01570, EC 2.4.2.2). Catalysed by pyrimidine-nucleoside phosphorylase: KMW28_11055.
- dTTP => dTMP. dTTP + H2O <=> dTMP + Diphosphate (R11323, EC 3.6.1.-). Catalysed by nucleoside triphosphate pyrophosphatase: maf (KMW28_11365).
- Adenosine <=> Adenine. Adenosine + Orthophosphate <=> Adenine + alpha-D-Ribose 1-phosphate (R01561, EC 2.4.2.1). Catalysed by purine-nucleoside phosphorylase: KMW28_04705; purine-nucleoside phosphorylase: deoD; purine-nucleoside/S-methyl-5'-thioadenosine phosphorylase / adenosine deaminase: pgeF.
- Xanthine => Xanthosine 5'-phosphate. Xanthosine 5'-phosphate + Diphosphate <=> Xanthine + 5-Phospho-alpha-D-ribose 1-diphosphate (R02142, EC 2.4.2.8). Catalysed by hypoxanthine phosphoribosyltransferase: hpt.
- Xanthosine 5'-phosphate => Xanthosine. Xanthosine 5'-phosphate + H2O <=> Xanthosine + Orthophosphate (R02719, EC 3.1.3.5). Catalysed by 5'-nucleotidase: KMW28_13110; 5'/3'-nucleotidase: surE.
- Xanthosine <=> Xanthine. Xanthosine + Orthophosphate <=> Xanthine + alpha-D-Ribose 1-phosphate (R02297, EC 2.4.2.1). Catalysed by purine-nucleoside phosphorylase: KMW28_04705; purine-nucleoside phosphorylase: deoD.
- ATP => dATP. dATP + Thioredoxin disulfide + H2O <=> ATP + Thioredoxin (R02014, EC 1.17.4.2). Catalysed by ribonucleoside-triphosphate reductase (thioredoxin): KMW28_16600.
- ATP => dATP. ATP + Formate <=> dATP + CO2 + H2O (R11634, EC 1.1.98.6). Catalysed by ribonucleoside-triphosphate reductase (formate): nrdD (KMW28_04940).
- GTP => dGTP. dGTP + Thioredoxin disulfide + H2O <=> GTP + Thioredoxin (R02020, EC 1.17.4.2). Catalysed by ribonucleoside-triphosphate reductase (thioredoxin): KMW28_16600.
- GTP => dGTP. GTP + Formate <=> dGTP + CO2 + H2O (R11633, EC 1.1.98.6). Catalysed by ribonucleoside-triphosphate reductase (formate): nrdD.
- UTP => UMP. UTP + H2O <=> UMP + Diphosphate (R00662, EC 3.6.1.-). Catalysed by nucleoside triphosphate pyrophosphatase: maf.
- UTP => dUTP. dUTP + Thioredoxin disulfide + H2O <=> UTP + Thioredoxin (R02023, EC 1.17.4.2). Catalysed by ribonucleoside-triphosphate reductase (thioredoxin): KMW28_16600.
- UTP => dUTP. UTP + Formate <=> dUTP + CO2 + H2O (R11635, EC 1.1.98.6). Catalysed by ribonucleoside-triphosphate reductase (formate): nrdD.
- CTP => CMP. CTP + H2O <=> CMP + Diphosphate (R00515, EC 3.6.1.-). Catalysed by nucleoside triphosphate pyrophosphatase: maf.
- CTP => dCTP. dCTP + Thioredoxin disulfide + H2O <=> CTP + Thioredoxin (R02022, EC 1.17.4.2). Catalysed by ribonucleoside-triphosphate reductase (thioredoxin): KMW28_16600.
- CTP => dCTP. CTP + Formate <=> dCTP + CO2 + H2O (R11636, EC 1.1.98.6). Catalysed by ribonucleoside-triphosphate reductase (formate): nrdD.
- XTP => Xanthosine 5'-phosphate. XTP + H2O <=> Xanthosine 5'-phosphate + Diphosphate (R02720, EC 3.6.1.66). Catalysed by XTP/dITP diphosphohydrolase: KMW28_19895.
- dIDP <=> dITP. ATP + dIDP <=> ADP + dITP (R03530, EC 2.7.4.6). Catalysed by nucleoside-diphosphate kinase: ndk.
- dITP => 2'-Deoxyinosine 5'-phosphate. dITP + H2O <=> 2'-Deoxyinosine 5'-phosphate + Diphosphate (R03531, EC 3.6.1.66). Catalysed by XTP/dITP diphosphohydrolase: KMW28_19895.
- 2'-Deoxyinosine 5'-phosphate => Deoxyinosine. 2'-Deoxyinosine 5'-phosphate + H2O <=> Deoxyinosine + Orthophosphate (R12958, EC 3.1.3.5). Catalysed by 5'-nucleotidase: KMW28_13110; 5'/3'-nucleotidase: surE.
- Deoxyinosine <=> Hypoxanthine. Deoxyinosine + Orthophosphate <=> Hypoxanthine + 2-Deoxy-D-ribose 1-phosphate (R02748, EC 2.4.2.1). Catalysed by purine-nucleoside phosphorylase: KMW28_04705; purine-nucleoside phosphorylase: deoD.
- XTP => XDP. XTP + H2O <=> XDP + Orthophosphate (R12589, EC 3.6.1.73). Catalysed by inosine/xanthosine triphosphatase: yjjX (KMW28_07365).
- ITP => IDP. ITP + H2O <=> IDP + Orthophosphate (R00719, EC 3.6.1.73). Catalysed by inosine/xanthosine triphosphatase: yjjX.
- IDP <=> ITP. ATP + IDP <=> ADP + ITP (R00722, EC 2.7.4.6). Catalysed by nucleoside-diphosphate kinase: ndk.
- dAMP <=> dADP. ATP + dAMP <=> ADP + dADP (R01547, EC 2.7.4.3). Catalysed by adenylate kinase: KMW28_01995.
- dAMP => Deoxyadenosine. dAMP + H2O <=> Deoxyadenosine + Orthophosphate (R02088, EC 3.1.3.5). Catalysed by 5'-nucleotidase: KMW28_13110; 5'/3'-nucleotidase: surE.
- Deoxyadenosine => dAMP. ATP + Deoxyadenosine <=> ADP + dAMP (R02089, EC 2.7.1.76). Catalysed by deoxyadenosine/deoxycytidine kinase: KMW28_19350, KMW28_19355, KMW28_19360.
- Deoxyadenosine <=> Adenine. Deoxyadenosine + Orthophosphate <=> Adenine + 2-Deoxy-D-ribose 1-phosphate (R02557, EC 2.4.2.1). Catalysed by purine-nucleoside phosphorylase: KMW28_04705; purine-nucleoside phosphorylase: deoD.

[Modules complete in this genome]
- Adenine ribonucleotide biosynthesis, IMP => ADP,ATP (M00049)
- Guanine ribonucleotide biosynthesis, IMP => GDP,GTP (M00050)
- Pyrimidine ribonucleotide biosynthesis, UMP => UDP/UTP,CDP/CTP (M00052)
- Deoxyribonucleotide biosynthesis, ADP/GDP/CDP/UDP => dATP/dGTP/dCTP/dUTP (M00053)
